Transport, Inner Membrane in an organism or community that the file does not name (part 2 of 2)
Subsystem of SRR9205751.asm1 (Gibbons-Lab/2021_microbiome_course_data), a genome-scale metabolic model of an organism or community that the file does not name. It holds 226 reactions and 84 genes.
The model file names no subsystems; reactions are grouped by the subsystem or pathway that their identifiers have in BiGG, VMH, KEGG or MetaCyc, so a group may be only a fragment of its pathway.

123. Nitrate transport in via proton symport (periplasm) (NO3t2pp)
   H+ [periplasm] + Nitrate [periplasm] → H+ [cytosol] + Nitrate [cytosol]
   Genes: k141_66_68

124. Phosphatidate transport via ABC system (n-C12:0, periplasm) (PA120abcpp)
   ATP [cytosol] + H2O [cytosol] + 1,2-didodecanoyl-sn-glycerol 3-phosphate [cytosol] → ADP [cytosol] + H+ [cytosol] + 1,2-didodecanoyl-sn-glycerol 3-phosphate [periplasm] + Phosphate [cytosol]
   Genes: k141_110_45

125. Phosphatidate transport via ABC system (n-C14:0, periplasm) (PA140abcpp)
   ATP [cytosol] + H2O [cytosol] + 1,2-ditetradecanoyl-sn-glycerol 3-phosphate [cytosol] → ADP [cytosol] + H+ [cytosol] + 1,2-ditetradecanoyl-sn-glycerol 3-phosphate [periplasm] + Phosphate [cytosol]
   Genes: k141_110_45

126. Phosphatidate transport via ABC system (n-C14:1, periplasm) (PA141abcpp)
   ATP [cytosol] + H2O [cytosol] + 1,2-ditetradec-7-enoyl-sn-glycerol 3-phosphate [cytosol] → ADP [cytosol] + H+ [cytosol] + 1,2-ditetradec-7-enoyl-sn-glycerol 3-phosphate [periplasm] + Phosphate [cytosol]
   Genes: k141_110_45

127. Phosphatidate transport via ABC system (n-C16:0, periplasm) (PA160abcpp)
   ATP [cytosol] + H2O [cytosol] + 1,2-dihexadecanoyl-sn-glycerol 3-phosphate [cytosol] → ADP [cytosol] + H+ [cytosol] + 1,2-dihexadecanoyl-sn-glycerol 3-phosphate [periplasm] + Phosphate [cytosol]
   Genes: k141_110_45

128. Phosphatidate transport via ABC system (n-C16:1, periplasm) (PA161abcpp)
   ATP [cytosol] + H2O [cytosol] + 1,2-dihexadec-9-enoyl-sn-glycerol 3-phosphate [cytosol] → ADP [cytosol] + H+ [cytosol] + 1,2-dihexadec-9-enoyl-sn-glycerol 3-phosphate [periplasm] + Phosphate [cytosol]
   Genes: k141_110_45

129. Phosphatidate transport via ABC system (n-C18:0, periplasm) (PA180abcpp)
   ATP [cytosol] + H2O [cytosol] + 1,2-dioctadecanoyl-sn-glycerol 3-phosphate [cytosol] → ADP [cytosol] + H+ [cytosol] + 1,2-dioctadecanoyl-sn-glycerol 3-phosphate [periplasm] + Phosphate [cytosol]
   Genes: k141_110_45

130. Phosphatidate transport via ABC system (n-C18:1, periplasm) (PA181abcpp)
   ATP [cytosol] + H2O [cytosol] + 1,2-dioctadec-11-enoyl-sn-glycerol 3-phosphate [cytosol] → ADP [cytosol] + H+ [cytosol] + 1,2-dioctadec-11-enoyl-sn-glycerol 3-phosphate [periplasm] + Phosphate [cytosol]
   Genes: k141_110_45

131. Phosphatidylethanolamine transport via ABC system (n-C12:0, periplasm) (PE120abcpp)
   ATP [cytosol] + H2O [cytosol] + Phosphatidylethanolamine (didodecanoyl, n-C12:0) [cytosol] → ADP [cytosol] + H+ [cytosol] + Phosphatidylethanolamine (didodecanoyl, n-C12:0) [periplasm] + Phosphate [cytosol]
   Genes: k141_110_45

132. Phosphatidylethanolamine transport via ABC system (n-C14:0, periplasm) (PE140abcpp)
   ATP [cytosol] + H2O [cytosol] + Phosphatidylethanolamine (ditetradecanoyl, n-C14:0) [cytosol] → ADP [cytosol] + H+ [cytosol] + Phosphatidylethanolamine (ditetradecanoyl, n-C14:0) [periplasm] + Phosphate [cytosol]
   Genes: k141_110_45

133. Phosphatidylethanolamine transport via ABC system (n-C14:1, periplasm) (PE141abcpp)
   ATP [cytosol] + H2O [cytosol] + Phosphatidylethanolamine (ditetradec-7-enoyl, n-C14:1) [cytosol] → ADP [cytosol] + H+ [cytosol] + Phosphatidylethanolamine (ditetradec-7-enoyl, n-C14:1) [periplasm] + Phosphate [cytosol]
   Genes: k141_110_45

134. Phosphatidylethanolamine transport via ABC system (n-C16:1, periplasm) (PE161abcpp)
   ATP [cytosol] + H2O [cytosol] + Phosphatidylethanolamine (dihexadec-9enoyl, n-C16:1) [cytosol] → ADP [cytosol] + H+ [cytosol] + Phosphatidylethanolamine (dihexadec-9enoyl, n-C16:1) [periplasm] + Phosphate [cytosol]
   Genes: k141_110_45

135. Phosphatidylethanolamine transport via ABC system (n-C18:0, periplasm) (PE180abcpp)
   ATP [cytosol] + H2O [cytosol] + Phosphatidylethanolamine (dioctadecanoyl, n-C18:0) [cytosol] → ADP [cytosol] + H+ [cytosol] + Phosphatidylethanolamine (dioctadecanoyl, n-C18:0) [periplasm] + Phosphate [cytosol]
   Genes: k141_110_45

136. Phosphatidylethanolamine transport via ABC system (n-C18:1, periplasm) (PE181abcpp)
   ATP [cytosol] + H2O [cytosol] + Phosphatidylethanolamine (dioctadec-11-enoyl, n-C18:1) [cytosol] → ADP [cytosol] + H+ [cytosol] + Phosphatidylethanolamine (dioctadec-11-enoyl, n-C18:1) [periplasm] + Phosphate [cytosol]
   Genes: k141_110_45

137. Phosphatidylglycerol transport via ABC system (n-C12:0, periplasm) (PG120abcpp)
   ATP [cytosol] + H2O [cytosol] + Phosphatidylglycerol (didodecanoyl, n-C12:0) [cytosol] → ADP [cytosol] + H+ [cytosol] + Phosphatidylglycerol (didodecanoyl, n-C12:0) [periplasm] + Phosphate [cytosol]
   Genes: k141_110_45

138. Phosphatidylglycerol transport via ABC system (n-C14:0, periplasm) (PG140abcpp)
   ATP [cytosol] + H2O [cytosol] + Phosphatidylglycerol (ditetradecanoyl, n-C14:0) [cytosol] → ADP [cytosol] + H+ [cytosol] + Phosphatidylglycerol (ditetradecanoyl, n-C14:0) [periplasm] + Phosphate [cytosol]
   Genes: k141_110_45

139. Phosphatidylglycerol transport via ABC system (n-C14:1, periplasm) (PG141abcpp)
   ATP [cytosol] + H2O [cytosol] + Phosphatidylglycerol (ditetradec-7-enoyl, n-C14:1) [cytosol] → ADP [cytosol] + H+ [cytosol] + Phosphatidylglycerol (ditetradec-7-enoyl, n-C14:1) [periplasm] + Phosphate [cytosol]
   Genes: k141_110_45

140. Phosphatidylglycerol transport via ABC system (n-C16:0, periplasm) (PG160abcpp)
   ATP [cytosol] + H2O [cytosol] + Phosphatidylglycerol (dihexadecanoyl, n-C16:0) [cytosol] → ADP [cytosol] + H+ [cytosol] + Phosphatidylglycerol (dihexadecanoyl, n-C16:0) [periplasm] + Phosphate [cytosol]
   Genes: k141_110_45

141. Phosphatidylglycerol transport via ABC system (n-C16:1, periplasm) (PG161abcpp)
   ATP [cytosol] + H2O [cytosol] + Phosphatidylglycerol (dihexadec-9-enoyl, n-C16:1) [cytosol] → ADP [cytosol] + H+ [cytosol] + Phosphatidylglycerol (dihexadec-9-enoyl, n-C16:1) [periplasm] + Phosphate [cytosol]
   Genes: k141_110_45

142. Phosphatidylglycerol transport via ABC system (n-C18:0, periplasm) (PG180abcpp)
   ATP [cytosol] + H2O [cytosol] + Phosphatidylglycerol (dioctadecanoyl, n-C18:0) [cytosol] → ADP [cytosol] + H+ [cytosol] + Phosphatidylglycerol (dioctadecanoyl, n-C18:0) [periplasm] + Phosphate [cytosol]
   Genes: k141_110_45

143. Phosphatidylglycerol transport via ABC system (n-C18:1, periplasm) (PG181abcpp)
   ATP [cytosol] + H2O [cytosol] + Phosphatidylglycerol (dioctadec-11-enoyl, n-C18:1) [cytosol] → ADP [cytosol] + H+ [cytosol] + Phosphatidylglycerol (dioctadec-11-enoyl, n-C18:1) [periplasm] + Phosphate [cytosol]
   Genes: k141_110_45

144. Phosphatidylglycerophosphate transport via ABC system (n-C12:0, periplasm) (PGP120abcpp)
   ATP [cytosol] + H2O [cytosol] + Phosphatidylglycerophosphate (didodecanoyl, n-C12:0) [cytosol] → ADP [cytosol] + H+ [cytosol] + Phosphatidylglycerophosphate (didodecanoyl, n-C12:0) [periplasm] + Phosphate [cytosol]
   Genes: k141_110_45

145. Phosphatidylglycerophosphate transport via ABC system (n-C14:0, periplasm) (PGP140abcpp)
   ATP [cytosol] + H2O [cytosol] + Phosphatidylglycerophosphate (ditetradecanoyl, n-C14:0) [cytosol] → ADP [cytosol] + H+ [cytosol] + Phosphatidylglycerophosphate (ditetradecanoyl, n-C14:0) [periplasm] + Phosphate [cytosol]
   Genes: k141_110_45

146. Phosphatidylglycerophosphate transport via ABC system (n-C14:1, periplasm) (PGP141abcpp)
   ATP [cytosol] + H2O [cytosol] + Phosphatidylglycerophosphate (ditetradec-7-enoyl, n-C14:1) [cytosol] → ADP [cytosol] + H+ [cytosol] + Phosphatidylglycerophosphate (ditetradec-7-enoyl, n-C14:1) [periplasm] + Phosphate [cytosol]
   Genes: k141_110_45

147. Phosphatidylglycerophosphate transport via ABC system (n-C16:0, periplasm) (PGP160abcpp)
   ATP [cytosol] + H2O [cytosol] + Phosphatidylglycerophosphate (dihexadecanoyl, n-C16:0) [cytosol] → ADP [cytosol] + H+ [cytosol] + Phosphatidylglycerophosphate (dihexadecanoyl, n-C16:0) [periplasm] + Phosphate [cytosol]
   Genes: k141_110_45

148. Phosphatidylglycerophosphate transport via ABC system (n-C16:1, periplasm) (PGP161abcpp)
   ATP [cytosol] + H2O [cytosol] + Phosphatidylglycerophosphate (dihexadec-9-enoyl, n-C16:1) [cytosol] → ADP [cytosol] + H+ [cytosol] + Phosphatidylglycerophosphate (dihexadec-9-enoyl, n-C16:1) [periplasm] + Phosphate [cytosol]
   Genes: k141_110_45

149. Phosphatidylglycerophosphate transport via ABC system (n-C18:0, periplasm) (PGP180abcpp)
   ATP [cytosol] + H2O [cytosol] + Phosphatidylglycerophosphate (dioctadecanoyl, n-C18:0) [cytosol] → ADP [cytosol] + H+ [cytosol] + Phosphatidylglycerophosphate (dioctadecanoyl, n-C18:0) [periplasm] + Phosphate [cytosol]
   Genes: k141_110_45

150. Phosphatidylglycerophosphate transport via ABC system (n-C18:1, periplasm) (PGP181abcpp)
   ATP [cytosol] + H2O [cytosol] + Phosphatidylglycerophosphate (dioctadec-11-enoyl, n-C18:1) [cytosol] → ADP [cytosol] + H+ [cytosol] + Phosphatidylglycerophosphate (dioctadec-11-enoyl, n-C18:1) [periplasm] + Phosphate [cytosol]
   Genes: k141_110_45

151. Phosphate transport in via three Na+ symporter (periplasm) (PIt7ipp)
   3 Sodium [periplasm] + Phosphate [periplasm] → 3 Sodium [cytosol] + Phosphate [cytosol]
   Genes: k141_90_87

152. Inorganic diphosphatase (one proton translocation) (periplasm) (PPA_1pp), EC 3.6.1.1
   H2O [cytosol] + Diphosphate [cytosol] → H+ [periplasm] + 2 Phosphate [cytosol]
   Genes: k141_110_75

153. L-Prolinylglycine (Pro-Gly) transport via ABC system (periplasm) (PROGLYabcpp)
   ATP [cytosol] + H2O [cytosol] + L-Prolinylglycine [periplasm] → ADP [cytosol] + H+ [cytosol] + Phosphate [cytosol] + L-Prolinylglycine [cytosol]
   Genes: k141_103_22

154. L-proline transport via ABC system (periplasm) (PROabcpp)
   ATP [cytosol] + H2O [cytosol] + L-Proline [periplasm] → ADP [cytosol] + H+ [cytosol] + Phosphate [cytosol] + L-Proline [cytosol]
   Genes: k141_28_136 or k141_48_7 or k141_90_61 or (k141_48_6 and k141_48_7)

155. Putrescine transport via ABC system (periplasm) (PTRCabcpp), EC 3.6.3.31
   ATP [cytosol] + H2O [cytosol] + Putrescine [periplasm] → ADP [cytosol] + H+ [cytosol] + Phosphate [cytosol] + Putrescine [cytosol]
   Genes: k141_88_11 or k141_88_13 or (k141_59_59 and k141_88_13) or (k141_88_11 and k141_88_12) or (k141_88_11 and k141_88_13) or (k141_110_69 and k141_88_12 and k141_88_13) or (k141_59_59 and k141_88_12 and k141_88_13) or (k141_88_11 and k141_88_12 and k141_88_13)

156. P methyltoluene passive diffusion (P_XYLtpp)
   P-methyltoluene [periplasm] → P-methyltoluene [cytosol]

157. R 3 Hydroxy acid transport diffusion C50   periplasm (RHA50tpp)
   3 Hydroxypentanoic acid [periplasm] ⇌ 3 Hydroxypentanoic acid [cytosol]

158. R 3 Hydroxy acid transport diffusion C70   periplasm (RHA70tpp)
   3 hydroxyheptanoic acid [periplasm] ⇌ 3 hydroxyheptanoic acid [cytosol]

159. R 3 Hydroxyphenyl acid transport diffusion C100   periplasm (RHAP100tpp)
   3 Hydroxy 10 phenyldecanoic acid [periplasm] ⇌ 3 Hydroxy 10 phenyldecanoic acid [cytosol]

160. R 3 Hydroxyphenyl acid transport diffusion C50   periplasm (RHAP50tpp)
   3 Hydroxy 5 phenylpentanoic acic [periplasm] ⇌ 3 Hydroxy 5 phenylpentanoic acic [cytosol]

161. R 3 Hydroxyphenyl acid transport diffusion C60   periplasm (RHAP60tpp)
   3 Hydroxy 6 phenylhexanoic acid [periplasm] ⇌ 3 Hydroxy 6 phenylhexanoic acid [cytosol]

162. R 3 Hydroxyphenyl acid transport diffusion C70   periplasm (RHAP70tpp)
   3 Hydroxy 7 phenylheptanoic acid [periplasm] ⇌ 3 Hydroxy 7 phenylheptanoic acid [cytosol]

163. R 3 Hydroxyphenyl acid transport diffusion C80   periplasm (RHAP80tpp)
   3 Hydroxy 8 phenyloctanoic acid [periplasm] ⇌ 3 Hydroxy 8 phenyloctanoic acid [cytosol]

164. R 3 Hydroxyphenyl acid transport diffusion C90   periplasm (RHAP90tpp)
   3 Hydroxy 9 phenylnonanoic acid [periplasm] ⇌ 3 Hydroxy 9 phenylnonanoic acid [cytosol]

165. D-ribose transport via ABC system (periplasm) (RIBabcpp), EC 3.6.3.17
   ATP [cytosol] + H2O [cytosol] + D-Ribose [periplasm] → ADP [cytosol] + H+ [cytosol] + Phosphate [cytosol] + D-Ribose [cytosol]
   Genes: k141_35_93 or k141_88_158

166. L-rhamnose transport via proton symport (periplasm) (RMNtpp)
   H+ [periplasm] + L-Rhamnose [periplasm] → H+ [cytosol] + L-Rhamnose [cytosol]
   Genes: k141_38_279

167. Salmochelin S4 transport via ABC system periplasm (SALCHS4abcpp)
   ATP [cytosol] + H2O [cytosol] + Salmochelin-S4 [cytosol] → ADP [cytosol] + H+ [cytosol] + Phosphate [cytosol] + Salmochelin-S4 [periplasm]
   Genes: k141_110_45

168. Sulfite transport via ABC system (periplasm) (SO3abcpp)
   ATP [cytosol] + H2O [cytosol] + Sulfite [periplasm] → ADP [cytosol] + H+ [cytosol] + Phosphate [cytosol] + Sulfite [cytosol]
   Genes: k141_59_59 or k141_66_321

169. Sulfate transport via sodium symport (SO4t4pp_1)
   Sodium [periplasm] + Sulfate [periplasm] → Sodium [cytosol] + Sulfate [cytosol]
   Genes: k141_88_93

170. Sucrose transport via PEP:Pyr  (periplasm) (SUCptspp)
   Phosphoenolpyruvate [cytosol] + Sucrose [periplasm] → Pyruvate [cytosol] + Sucrose 6-phosphate [cytosol]
   Genes: k141_88_255

171. D-tartrate transport via proton symport (3 H) (periplasm) (TARTt2_3pp)
   3 H+ [periplasm] + D-tartrate [periplasm] → 3 H+ [cytosol] + D-tartrate [cytosol]
   Genes: k141_6_412

172. Thymidine transport in via proton symport (periplasm) (THMDt2pp)
   H+ [periplasm] + Thymidine [periplasm] → H+ [cytosol] + Thymidine [cytosol]
   Genes: k141_76_62

173. L-threonine transport via ABC system (periplasm) (THRabcpp)
   ATP [cytosol] + H2O [cytosol] + L-Threonine [periplasm] → ADP [cytosol] + H+ [cytosol] + Phosphate [cytosol] + L-Threonine [cytosol]
   Genes: k141_66_323 or (k141_66_323 and k141_88_158)

174. Trinitrotoluene transport via diffusion  periplasm to cytosol  irreversible (TNTtpp)
   2 4 6 Trinitrotoluene [periplasm] → 2 4 6 Trinitrotoluene [cytosol]

175. Toluene transport via diffusion (TOLtpp)
   Toluene [periplasm] → Toluene [cytosol]

176. Trehalose transport via PEP:Pyr PTS (periplasm) (TREptspp), EC 2.7.1.69
   Phosphoenolpyruvate [cytosol] + Trehalose [periplasm] → Pyruvate [cytosol] + Alpha,alpha'-Trehalose 6-phosphate [cytosol]
   Genes: k141_88_255

177. Tetracycline transport (TTRCYCt2pp)
   H+ [periplasm] + Tetracycline [periplasm] → H+ [cytosol] + Tetracycline [cytosol]

178. Uracil transport in via proton symport (periplasm) (URAt2pp)
   H+ [periplasm] + Uracil [periplasm] → H+ [cytosol] + Uracil [cytosol]
   Genes: k141_31_70 or k141_88_285

179. Urea transport via facilitate diffusion (periplasm) (UREAtpp)
   Urea [periplasm] ⇌ Urea [cytosol]
   Genes: k141_60_58

180. Uridine transport in via proton symport (periplasm) (URIt2pp)
   H+ [periplasm] + Uridine [periplasm] → H+ [cytosol] + Uridine [cytosol]
   Genes: k141_76_62

181. L-valine transport via ABC system (periplasm) (VALabcpp)
   ATP [cytosol] + H2O [cytosol] + L-Valine [periplasm] → ADP [cytosol] + H+ [cytosol] + Phosphate [cytosol] + L-Valine [cytosol]
   Genes: k141_117_81 or k141_66_323 or k141_90_61 or (k141_28_136 and k141_66_323) or (k141_66_323 and k141_88_158)

182. Xanthine transport in via proton symport (periplasm) (XANt2pp)
   H+ [periplasm] + Xanthine [periplasm] → H+ [cytosol] + Xanthine [cytosol]
   Genes: k141_31_70 or k141_88_285

183. Xanthosine transport via proton symport (periplasm) (XTSNt2rpp)
   H+ [periplasm] + Xanthosine [periplasm] → H+ [cytosol] + Xanthosine [cytosol]
   Genes: k141_76_62

184. D-xylose transport in via proton symport (periplasm) (XYLt2pp)
   H+ [periplasm] + D-Xylose [periplasm] → H+ [cytosol] + D-Xylose [cytosol]
   Genes: k141_103_144 or k141_6_165 or k141_93_111

185. 4-hydroxybenzoate transport out via antiporter (4HBZt3pp)
   4-Hydroxybenzoate [cytosol] + H+ [periplasm] → 4-Hydroxybenzoate [periplasm] + H+ [cytosol]
   Genes: k141_6_372

186. UHBZ1t LPAREN pp RPAREN (UHBZ1t_pp)
   4-Hydroxybenzoate [periplasm] + H+ [periplasm] → 4-Hydroxybenzoate [cytosol] + H+ [cytosol]

187. Autoinducer-2 ABC transporter (AI2abcpp)
   ATP [cytosol] + H2O [cytosol] + (2R,4S)-2-methyl-2,3,3,4-tetrahydroxytetrahydrofuran [periplasm] → ADP [cytosol] + H+ [cytosol] + (2R,4S)-2-methyl-2,3,3,4-tetrahydroxytetrahydrofuran [cytosol] + Phosphate [cytosol]
   Genes: k141_88_158

188. Quorum signal AI-2 exporter (AI2tpp)
   (2R,4S)-2-methyl-2,3,3,4-tetrahydroxytetrahydrofuran [cytosol] → (2R,4S)-2-methyl-2,3,3,4-tetrahydroxytetrahydrofuran [periplasm]

189. L-arabinose transport via proton symport (periplasm) (ARBt2rpp)
   L-Arabinose [periplasm] + H+ [periplasm] → L-Arabinose [cytosol] + H+ [cytosol]
   Genes: k141_28_99 or k141_93_111

190. L-arabinose transport via proton antiport (periplasm) (ARBt3ipp)
   L-Arabinose [cytosol] + H+ [periplasm] → L-Arabinose [periplasm] + H+ [cytosol]
   Genes: k141_90_131

191. Arsenate reversible transport via symport (periplasm) (ASO4rt2rpp)
   Arsenate [periplasm] + H+ [periplasm] → Arsenate [cytosol] + H+ [cytosol]
   Genes: k141_33_46

192. Arsenate transporter via sodium antiport (periplasm) (ASO4t4pp)
   Arsenate [cytosol] + Sodium [periplasm] → Arsenate [periplasm] + Sodium [cytosol]

193. Lysine/Cadaverine antiporter (periplasm) (CADVtpp)
   1,5-Diaminopentane [cytosol] + H+ [periplasm] + L-Lysine [periplasm] → 1,5-Diaminopentane [periplasm] + H+ [cytosol] + L-Lysine [cytosol]

194. L-lysine transport out via proton antiport (cytoplasm to periplasm) (LYSt3pp)
   H+ [periplasm] + L-Lysine [cytosol] → H+ [cytosol] + L-Lysine [periplasm]
   Genes: k141_88_330

195. Cadmium (Cd+2) transport out via proton antiport (periplasm) (CD2t4pp)
   Cadmium [cytosol] + H+ [periplasm] + Potassium [periplasm] → Cadmium [periplasm] + H+ [cytosol] + Potassium [cytosol]
   Genes: k141_66_173 or (k141_35_95 and k141_88_279)

196. Ammonium transport out via K+ antiport (periplasm) (NH4t4pp)
   Potassium [cytosol] + Ammonium [periplasm] → Potassium [periplasm] + Ammonium [cytosol]
   Genes: k141_88_100

197. Cobalt transport out via proton antiporter (periplasm) (COBALTt4pp)
   Co2+ [cytosol] + H+ [periplasm] + Potassium [periplasm] → Co2+ [periplasm] + H+ [cytosol] + Potassium [cytosol]
   Genes: k141_66_173 or (k141_35_95 and k141_88_279)

198. Iron(II) transport out via antiport (periplasm) (FE2t4pp)
   Fe2+ [cytosol] + H+ [periplasm] + Potassium [periplasm] → Fe2+ [periplasm] + H+ [cytosol] + Potassium [cytosol]
   Genes: k141_66_173 or (k141_35_95 and k141_88_279)

199. Iron (II) transport via ABC system (GTP) (periplasm) (FE2Gabcpp)
   Fe2+ [periplasm] + GTP [cytosol] + H2O [cytosol] → Fe2+ [cytosol] + GDP [cytosol] + H+ [cytosol] + Phosphate [cytosol]
   Genes: k141_117_147

200. H+/K+ gastric/non-gastric P-ATPase and ABC ATPase (periplasm) (HKtpp), EC 3.6.3.10, 3.6.3.12
   ATP [cytosol] + H2O [cytosol] + Potassium [periplasm] → ADP [cytosol] + H+ [periplasm] + Potassium [cytosol] + Phosphate [cytosol]
   Genes: k141_77_15 and k141_77_16 and k141_77_17

201. Nickel transport out via antiport (periplasm) (NI2t4pp)
   H+ [periplasm] + Potassium [periplasm] + Nickel [cytosol] → H+ [cytosol] + Potassium [cytosol] + Nickel [periplasm]
   Genes: k141_66_173 or (k141_35_95 and k141_88_279)

202. Zinc transport out via antiport (periplasm) (ZN2t4pp)
   H+ [periplasm] + Potassium [periplasm] + Zinc [cytosol] → H+ [cytosol] + Potassium [cytosol] + Zinc [periplasm]
   Genes: k141_66_173 or (k141_35_95 and k141_88_279)

203. D-carnitine transport via ABC system (periplasm) (CRNDabcpp)
   ATP [cytosol] + D-Carnitine [periplasm] + H2O [cytosol] → ADP [cytosol] + D-Carnitine [cytosol] + H+ [cytosol] + Phosphate [cytosol]
   Genes: k141_48_6 and k141_48_7

204. L-carnitine/D-carnitine antiporter (periplasm) (CRNt8pp)
   D-Carnitine [cytosol] + L-Carnitine [periplasm] → D-Carnitine [periplasm] + L-Carnitine [cytosol]

205. Chromate transport via ABC system (periplasm) (CRO4abcpp)
   ATP [cytosol] + Chromate [periplasm] + H2O [cytosol] → ADP [cytosol] + Chromate [cytosol] + H+ [cytosol] + Phosphate [cytosol]
   Genes: k141_59_59 or k141_66_321

206. Chromate transport out via proton antiport (cytoplasm to periplasm) (CRO4t3pp)
   Chromate [cytosol] + H+ [periplasm] → Chromate [periplasm] + H+ [cytosol]
   Genes: k141_117_10 and k141_6_362

207. L-cysteine export via ABC system (cytoplasm to periplasm) (CYSabc2pp), EC 3.6.3.21
   ATP [cytosol] + L-Cysteine [cytosol] + H2O [cytosol] → ADP [cytosol] + L-Cysteine [periplasm] + H+ [cytosol] + Phosphate [cytosol]
   Genes: k141_56_19 or k141_88_61

208. L-cysteine uptake via ABC system (periplasm) (CYSabcpp), EC 3.6.3.21
   ATP [cytosol] + L-Cysteine [periplasm] + H2O [cytosol] → ADP [cytosol] + L-Cysteine [cytosol] + H+ [cytosol] + Phosphate [cytosol]
   Genes: k141_110_69

209. D-arabinose transport via proton symport (periplasm) (DARBt2rpp)
   D Arabinose [periplasm] + H+ [periplasm] → D Arabinose [cytosol] + H+ [cytosol]
   Genes: k141_28_99 or k141_93_111

210. D-arabinose transport via proton antiport (periplasm) (DARBt3ipp)
   D Arabinose [cytosol] + H+ [periplasm] → D Arabinose [periplasm] + H+ [cytosol]
   Genes: k141_90_131

211. Glycine betaine transport via ABC system (periplasm) (GLYBabcpp)
   ATP [cytosol] + Glycine betaine [periplasm] + H2O [cytosol] → ADP [cytosol] + Glycine betaine [cytosol] + H+ [cytosol] + Phosphate [cytosol]
   Genes: k141_48_7 or (k141_48_6 and k141_48_7) or (k141_48_5 and k141_48_6 and k141_48_7)

212. Glycine betaine transport via proton antiport (periplasm) (GLYBt3pp)
   Glycine betaine [cytosol] + H+ [periplasm] → Glycine betaine [periplasm] + H+ [cytosol]

213. Glycine transport in via sodium symport (periplasm) (GLYt4pp)
   Glycine [periplasm] + Sodium [periplasm] → Glycine [cytosol] + Sodium [cytosol]
   Genes: k141_31_67

214. Glycine transport via facillitated diffusion (GLYtpp)
   Glycine [cytosol] ⇌ Glycine [periplasm]
   Genes: k141_60_58

215. Guanosine transport in via proton symport (periplasm) (GSNt2pp)
   Guanosine [periplasm] + H+ [periplasm] → Guanosine [cytosol] + H+ [cytosol]
   Genes: k141_76_62

216. Guanosine transport out via proton antiport (periplasm) (GSNt3pp)
   Guanosine [cytosol] + H+ [periplasm] → Guanosine [periplasm] + H+ [cytosol]
   Genes: k141_82_89

217. Inosine transport in via proton symport (periplasm) (INSt2pp)
   H+ [periplasm] + Inosine [periplasm] → H+ [cytosol] + Inosine [cytosol]
   Genes: k141_76_62

218. Inosine transport out via proton antiport (perisplasm) (INSt3pp)
   H+ [periplasm] + Inosine [cytosol] → H+ [cytosol] + Inosine [periplasm]
   Genes: k141_82_89

219. Melibiose transport in via symport (periplasm) (MELIBt2pp)
   H+ [periplasm] + Melibiose [periplasm] → H+ [cytosol] + Melibiose [cytosol]
   Genes: k141_6_165

220. Melibiose transport in via antiport (periplasm) (MELIBt3ipp)
   H+ [periplasm] + Melibiose [cytosol] → H+ [cytosol] + Melibiose [periplasm]
   Genes: k141_90_131

221. Manganese transport in via permease (no H+) (MN2tipp)
   Manganese [cytosol] → Manganese [periplasm]
   Genes: k141_33_113

222. Manganese (Mn+2) transport in via proton symport (periplasm) (MNt2pp)
   H+ [periplasm] + Manganese [periplasm] → H+ [cytosol] + Manganese [cytosol]
   Genes: k141_88_239 or k141_90_275

223. Protoheme transport via ABC system  periplasm to cytosol (PHEME2abcpp)
   ATP [cytosol] + H2O [cytosol] + Protoheme [periplasm] → ADP [cytosol] + H+ [cytosol] + Protoheme [cytosol] + Phosphate [cytosol]
   Genes: k141_100_52 and k141_93_311

224. Protoheme transport via ABC system (periplasm) (PHEMEabcpp), EC 3.6.3.41
   ATP [cytosol] + H2O [cytosol] + Protoheme [cytosol] → ADP [cytosol] + H+ [cytosol] + Protoheme [periplasm] + Phosphate [cytosol]
   Genes: k141_117_81

225. Spermidine transport via ABC system (periplasm) (SPMDabcpp), EC 3.6.3.31
   ATP [cytosol] + H2O [cytosol] + Spermidine [periplasm] → ADP [cytosol] + H+ [cytosol] + Phosphate [cytosol] + Spermidine [cytosol]
   Genes: k141_88_11 or (k141_88_11 and k141_88_12) or (k141_88_11 and k141_88_12 and k141_88_13)

226. Spermidine transport out via proton antiport (periplasm) (SPMDt3pp)
   H+ [periplasm] + Spermidine [cytosol] → H+ [cytosol] + Spermidine [periplasm]